Cardiolipin Biosynthesis CL(8:0/11:0/21:0/i-21:0) (SMP0304677)

Organism: Mus musculus
Category: Metabolite Pathway / Metabolic

Summary:
Cardiolipin (CL) is an important component of the inner mitochondrial membrane where it constitutes about 20% of the total lipid composition. It is essential for the optimal function of numerous enzymes that are involved in mitochondrial energy metabolism (Wikipedia). Cardiolipin biosynthesis occurs mainly in the mitochondria, but there also exists an alternative synthesis route for CDP-diacylglycerol that takes place in the endoplasmic reticulum. This second route may supplement this pathway. All membrane-localized enzymes are coloured dark green in the image. First, dihydroxyacetone phosphate (or glycerone phosphate) from glycolysis is used by the cytosolic enzyme glycerol-3-phosphate dehydrogenase [NAD(+)] to synthesize sn-glycerol 3-phosphate. Second, the mitochondrial outer membrane enzyme glycerol-3-phosphate acyltransferase esterifies an acyl-group to the sn-1 position of sn-glycerol 3-phosphate to form 1-acyl-sn-glycerol 3-phosphate (lysophosphatidic acid or LPA). Third, the enzyme 1-acyl-sn-glycerol-3-phosphate acyltransferase converts LPA into phosphatidic acid (PA or 1,2-diacyl-sn-glycerol 3-phosphate) by esterifying an acyl-group to the sn-2 position of the glycerol backbone. PA is then transferred to the inner mitochondrial membrane to continue cardiolipin synthesis. Fourth, magnesium-dependent phosphatidate cytidylyltransferase catalyzes the conversion of PA into CDP-diacylglycerol. Fifth, CDP-diacylglycerol--glycerol-3-phosphate 3-phosphatidyltransferase synthesizes phosphatidylglycerophosphate (PGP). Sixth, phosphatidylglycerophosphatase and protein-tyrosine phosphatase dephosphorylates PGP to form phosphatidylglycerol (PG). Last, cardiolipin synthase catalyzes the synthesis of cardiolipin by transferring a phosphatidyl group from a second CDP-diacylglycerol to PG. It requires a divalent metal cation cofactor.

References:
PMID 3027100, PMID 3755721, PMID 3015943, PMID 1721057, PMID 16682971, PMID 16141072